Pathway: Benzoate degradation - Helicobacter pylori SouthAfrica7
KEGG pathway hes00362
Organism: Helicobacter pylori SouthAfrica7 (Prokaryotes > Bacteria > Campylobacterota > Helicobacter)
Derived from the reference map by orthology, which does not show that the pathway is active here.
Class: Metabolism > Xenobiotics biodegradation and metabolism

Reactions:
2-Hydroxymuconate <=> gamma-Oxalocrotonate (R03966, EC 5.3.2.6). Catalysed by 4-oxalocrotonate tautomerase: HPSA_04475.
Acetoacetyl-CoA => Acetyl-CoA. 2 Acetyl-CoA <=> CoA + Acetoacetyl-CoA (R00238, EC 2.3.1.9). Catalysed by acetyl-CoA C-acetyltransferase: HPSA_03270.
